seed:Acetyl-CoA fermentation to Butyrate in Escherichia coli K-12
Subsystem of Escherichia coli str. K-12 substr. MG1655 (brsynth/rpExtractSink), a genome-scale metabolic model of Escherichia coli K-12. It holds 5 reactions and 7 genes.
The model file names no subsystems; reactions are grouped by the subsystem or pathway that their identifiers have in BiGG, VMH, KEGG or MetaCyc, so a group may be only a fragment of its pathway.

1. R2460D271, EC 4.2.1.150, 4.2.1.17, 4.2.1.55
   H2O + (2E)-butenoyl-CoA <=> (3S)-hydroxybutanoyl-CoA  (cytoplasm)
   Genes: FADB_ECOLI or FADJ_ECOLI

2. RDE884053, EC 1.1.1.35
   (3S)-hydroxybutanoyl-CoA + NAD(+) => H(+) + NADH + acetoacetyl-CoA  (cytoplasm)
   Genes: FADB_ECOLI or FADJ_ECOLI

3. R43732CB3_1, EC 2.3.1.9
   CoA + acetoacetyl-CoA <=> 2 acetyl-CoA  (cytoplasm)
   Genes: ATOB_ECOLI

4. R7329CB84, EC 2.8.3.1, 2.8.3.8
   acetyl-CoA + butanoate => butanoyl-CoA + acetate  (cytoplasm)
   Genes: ATOA_ECOLI and ATOD_ECOLI

5. R43732CB3_2, EC 2.3.1.9
   CoA + acetoacetyl-CoA => 2 acetyl-CoA  (cytoplasm)
   Genes: FADA_ECOLI or FADI_ECOLI